Citrate cycle (TCA cycle) in an organism or community that the file does not name
Subsystem of AAA023D18 (celawson87/reverseEcology), a genome-scale metabolic model of an organism or community that the file does not name. It holds 10 reactions and 10 genes.
The model file names no subsystems; reactions are grouped by the subsystem or pathway that their identifiers have in BiGG, VMH, KEGG or MetaCyc, so a group may be only a fragment of its pathway.

1. Isocitrate:NADP+ oxidoreductase (decarboxylating), EC 1.1.1.42
   NADP + Isocitrate <=> NADPH + H+ + Oxalosuccinate  (cytosol)
   Genes: AAA023D18_CDS_1173

2. Oxalosuccinate:NADP+ oxidoreductase (decarboxylating), EC 1.1.1.42, 4.1.1.-
   H+ + Oxalosuccinate => CO2 + 2-Oxoglutarate  (cytosol)
   Genes: AAA023D18_CDS_1173

3. 2-Oxoglutarate:Thiamin diphosphate 2-oxidoreductase(decarboxylating, EC 1.2.4.2
   2-Oxoglutarate + TPP + H+ => CO2 + 3-Carboxy-1-hydroxypropyl-ThPP  (cytosol)
   Genes: AAA023D18_CDS_1369

4. 3-Carboxy-1-hydroxypropyl-ThPP:lipoamde, EC 1.2.4.2
   Lipoamide + 3-Carboxy-1-hydroxypropyl-ThPP <=> TPP + S-Succinyldihydrolipoamide  (cytosol)
   Genes: AAA023D18_CDS_1369

5. (S)-malate:NAD+ oxidoreductase, EC 1.1.1.299, 1.1.1.37
   NAD + L-Malate <=> NADH + Oxaloacetate + H+  (cytosol)
   Genes: AAA023D18_CDS_1174

6. Citrate oxaloacetate-lyase ((pro-3S)-CH2COO- -> acetyl-CoA), EC 2.3.3.1, 2.3.3.16, 2.3.3.3
   H2O + Acetyl-CoA + Oxaloacetate => CoA + H+ + Citrate  (cytosol)
   Genes: AAA023D18_CDS_1258

7. citrate hydro-lyase, EC 4.2.1.3, 4.2.1.4
   Citrate <=> H2O + cis-Aconitate  (cytosol)
   Genes: unknown gene and (AAA023D18_CDS_1312 or AAA023D18_CDS_563)

8. isocitrate hydro-lyase, EC 4.2.1.3
   Isocitrate <=> H2O + cis-Aconitate  (cytosol)
   Genes: unknown gene and (AAA023D18_CDS_1312 or AAA023D18_CDS_563)

9. (S)-Malate hydro-lyase, EC 4.2.1.2
   L-Malate <=> H2O + Fumarate  (cytosol)
   Genes: AAA023D18_CDS_1511 or AAA023D18_CDS_1522

10. Succinate:CoA ligase (ADP-forming), EC 6.2.1.5
   ATP + CoA + Succinate <=> ADP + Phosphate + Succinyl-CoA  (cytosol)
   Genes: AAA023D18_CDS_1179 and AAA023D18_CDS_1178